2702.491 (emmamglass/bacterialvaginosis_interactions): Cysteine and methionine metabolism
Organism: Gardnerella vaginalis
16 reactions and 15 genes.
The model file names no subsystems; reactions are grouped by the subsystem or pathway that their identifiers have in BiGG, VMH, KEGG or MetaCyc, so a group may be only a fragment of its pathway.
Gene identifiers with a prefix, such as gva:HMPREF0424_0141, appear to be sequence matches in KEGG and can belong to other species.

1. Homoserine O-Succinyltransferase (rxn33981_c), EC 2.3.1.46
   Succinyl-CoA + L-Homoserine => O-Succinyl-L-homoserine + CoA  (cytosol)
   Genes: gva:HMPREF0424_0141

2. Acetyl-CoA:L-homoserine O-acetyltransferase (rxn01303_c), EC 2.3.1.31
   Acetyl-CoA + L-Homoserine => O-Acetyl-L-homoserine + CoA  (cytosol)
   Genes: gva:HMPREF0424_0141

3. O-Acetyl-L-Homoserine:Hydrogen Sulfide S-(3-Amino-3-Carboxypropyl)Transferase (rxn35281_c), EC 2.5.1.49, 4.2.99.10
   H2S + O-Acetyl-L-homoserine => Acetate + Homocysteine  (cytosol)
   Genes: gva:HMPREF0424_0640

4. 5-Methyltetrahydropteroyltriglutamate---Homocysteine S-Methyltransferase (rxn35284_c), EC 2.1.1.14
   Homocysteine + 5-Methyltetrahydropteroyltri-L-glutamate => L-Methionine + Tetrahydropteroyltri-L-glutamate  (cytosol)
   Genes: gva:HMPREF0424_0934

5. Methionine Adenosyltransferase (rxn28979_c), EC 2.5.1.6
   H2O + ATP + L-Methionine => Phosphate + PPi + S-Adenosyl-L-methionine + H+  (cytosol)
   Genes: gva:HMPREF0424_0913

6. DNA (cytosine-5-)-methyltransferase (rxn35283_c), EC 2.1.1.37
   S-Adenosyl-L-methionine + DNA cytosine <=> S-Adenosyl-homocysteine + DNA 5-methylcytosine + H+  (cytosol)
   Genes: cfc:CFLV_04935 or plh:VT85_23895

7. 5-Methyltetrahydrofolate:L-homocysteine S-methyltransferase (rxn35345_c), EC 2.1.1.13
   Homocysteine + 5-Methyltetrahydrofolate <=> L-Methionine + Tetrahydrofolate  (cytosol)
   Genes: daa:AKL17_2636

8. Serine Acetyltransferase (rxn27109_c), EC 2.3.1.30
   Acetyl-CoA + L-Serine <=> CoA + O-Acetyl-L-serine  (cytosol)
   Genes: gvg:HMPREF0421_21032

9. Cysteine Synthase (rxn32343_c), EC 2.5.1.47, 2.5.1.65
   H2S + O-Acetyl-L-serine => Acetate + L-Cysteine  (cytosol)
   Genes: gva:HMPREF0424_0549 or pfla:Pflav_073950

10. CGT (rxn34671_c), EC 2.6.1.1, 2.6.1.3
   L-Glutamate + Mercaptopyruvate <=> 2-Oxoglutarate + L-Cysteine  (cytosol)
   Genes: gva:HMPREF0424_1220

11. L-Cysteate:2-oxoglutarate aminotransferase (rxn33740_c), EC 2.6.1.1
   L-Cysteate + 2-Oxoglutarate <=> 3-Sulfopyruvate + L-Glutamate  (cytosol)
   Genes: gva:HMPREF0424_1220

12. 3-Sulfino-L-Alanine:2-Oxoglutarate Aminotransferase (rxn33295_c), EC 2.6.1.1
   3-Sulfinoalanine + 2-Oxoglutarate <=> 3-Sulfinopyruvate + L-Glutamate  (cytosol)
   Genes: gva:HMPREF0424_1220

13. (R)-2-hydroxyacid:NAD+ oxidoreductase (rxn04934_c), EC 1.1.1.272, 1.1.1.337
   (2R)-3-Sulfolactate + NAD <=> NADH + H+ + 3-Sulfopyruvate  (cytosol)
   Genes: gva:HMPREF0424_0584

14. 3-Mercaptolactate:NAD+ oxidoreductase (rxn02228_c), EC 1.1.1.27
   3-Mercaptolactate + NAD <=> Mercaptopyruvate + NADH + H+  (cytosol)
   Genes: gva:HMPREF0424_0663

15. S-(5-deoxy-D-ribos-5-yl)-L-homocysteine homocysteine-lyase[(4S)-4,5-dihydroxypentan-2,3-dione-forming] (rxn14169_c), EC 4.4.1.21
   S-Ribosylhomocysteine => N-(3-Oxododecanoyl)homoserine lactone + Homocysteine  (cytosol)
   Genes: gva:HMPREF0424_1054

16. L-Serine hydro-lyase (deaminating) (rxn00426_c), EC 4.3.1.17
   L-Serine <=> Dehydroalanine + H2O  (cytosol)
   Genes: gva:HMPREF0424_0569

Genes: gva:HMPREF0424_0141, gva:HMPREF0424_0934, cfc:CFLV_04935, plh:VT85_23895, gva:HMPREF0424_0549, pfla:Pflav_073950, gva:HMPREF0424_0913, gvg:HMPREF0421_21032, gva:HMPREF0424_0663, gva:HMPREF0424_1220, daa:AKL17_2636, gva:HMPREF0424_0640, gva:HMPREF0424_1054, gva:HMPREF0424_0584, gva:HMPREF0424_0569